Pentose and glucuronate interconversions in an organism or community that the file does not name
Subsystem of BF_SR (itsamit/BovineGut), a genome-scale metabolic model of an organism or community that the file does not name. It holds 30 reactions and 34 genes.
The model file names no subsystems; reactions are grouped by the subsystem or pathway that their identifiers have in BiGG, VMH, KEGG or MetaCyc, so a group may be only a fragment of its pathway.

reaction | equation | compartment | EC | gene rule | PMID
ATP:D-ribulose 5-phosphotransferase | D-Ribulose + ATP <=> ADP + H+ + D-Ribulose5-phosphate | c0sr | 2.7.1.16, 2.7.1.47 | fig|6666666.1104745.peg.1988 or fig|6666666.1104745.peg.2733 | -
L Arabinose aldose ketose isomerase | L-Arabinose <=> L-Ribulose | c0sr | 5.3.1.4 | fig|6666666.1104745.peg.1989 or fig|6666666.1104745.peg.336 or fig|6666666.1104745.peg.389 or fig|6666666.1104745.peg.1529 | -
ATP:L-ribulose 5-phosphotransferase | ATP + L-Ribulose <=> ADP + H+ + L-ribulose-5-phosphate | c0sr | 2.7.1.16 | fig|6666666.1104745.peg.1988 | -
L-ribulose-5-phosphate 4-epimerase | L-ribulose-5-phosphate <=> D-Xylulose5-phosphate | c0sr | 5.1.3.4 | fig|6666666.1104745.peg.2067 | -
L-ribulose-5-phosphate 3-epimerase | L-ribulose-5-phosphate <=> L-Xylulose 5-phosphate | c0sr | 5.-.-.-, 5.1.3.1, 5.1.3.22 | fig|6666666.1104745.peg.2145 | -
D xylose aldose ketose isomerase | Xylose <=> D-Lyxulose | c0sr | 5.3.1.5 | fig|6666666.1104745.peg.2041 | -
UTP:alpha-D-glucose-1-phosphate uridylyltransferase | UTP + Glucose-1-phosphate <=> PPi + UDP-glucose | c0sr | 2.7.7.9 | fig|6666666.1104745.peg.1006 | -
UDP glucose NAD plus 6 oxidoreductase | UDP-glucose + H2O + 2 NAD <=> UDPglucuronate + 2 NADH + 3 H+ | c0sr | 1.1.1.22 | fig|6666666.1104745.peg.188 | -
2-Dehydro-3-deoxy-D-gluconate:NAD+ 5-oxidoreductase | 2-keto-3-deoxygluconate + NAD <=> 2,5-Diketo-3-deoxy-D-gluconate + NADH + H+ | c0sr | 1.1.1.125, 1.1.1.127 | fig|6666666.1104745.peg.2259 or fig|6666666.1104745.peg.2259 | -
D Galacturonate aldose ketose isomerase | D-Galacturonate <=> D-Tagaturonate | c0sr | 5.3.1.12 | fig|6666666.1104745.peg.2251 or fig|6666666.1104745.peg.121 | -
D-Altronate:NAD+ 3-oxidoreductase | D-Altronate + NAD <=> NADH + H+ + D-Tagaturonate | c0sr | 1.1.1.58 | fig|6666666.1104745.peg.2249 | -
ATP L xylulose 1 phosphotransferase | L-Lyxulose + ATP <=> L-Xylulose 1-phosphate + ADP + H+ | c0sr | 2.7.1.5 | fig|6666666.1104745.peg.935 | -
D glucuronate aldose ketose isomerase | Glucuronate <=> D-Fructuronate | c0sr | 5.3.1.12 | fig|6666666.1104745.peg.121 or fig|6666666.1104745.peg.2251 | -
ATP:D-ribulose 5-phosphotransferase | D-Ribulose + ATP <=> ADP + H+ + D-Ribulose5-phosphate | c0bf | 2.7.1.16, 2.7.1.47 | fig|6666666.1032887.peg.896 | -
L Arabinose aldose ketose isomerase | L-Arabinose <=> L-Ribulose | c0bf | 5.3.1.4 | fig|6666666.1032887.peg.897 or fig|6666666.1032887.peg.3019 | -
ATP:L-ribulose 5-phosphotransferase | ATP + L-Ribulose <=> ADP + H+ + L-ribulose-5-phosphate | c0bf | 2.7.1.16 | fig|6666666.1032887.peg.896 | -
L-ribulose-5-phosphate 4-epimerase | L-ribulose-5-phosphate <=> D-Xylulose5-phosphate | c0bf | 5.1.3.4 | fig|6666666.1032887.peg.895 or fig|6666666.1032887.peg.3023 | -
ATP:D-xylulose 5-phosphotransferase | D-Lyxulose + ATP <=> D-Xylulose5-phosphate + ADP + H+ | c0bf | 2.7.1.17 | fig|6666666.1032887.peg.3385 or fig|6666666.1032887.peg.2826 | -
L-ribulose-5-phosphate 3-epimerase | L-ribulose-5-phosphate <=> L-Xylulose 5-phosphate | c0bf | 5.-.-.-, 5.1.3.1, 5.1.3.22 | fig|6666666.1032887.peg.2123 | -
D xylose aldose ketose isomerase | Xylose <=> D-Lyxulose | c0bf | 5.3.1.5 | fig|6666666.1032887.peg.1136 | -
UTP:alpha-D-glucose-1-phosphate uridylyltransferase | UTP + Glucose-1-phosphate <=> PPi + UDP-glucose | c0bf | 2.7.7.9 | fig|6666666.1032887.peg.3903 | -
UDP glucose NAD plus 6 oxidoreductase | UDP-glucose + H2O + 2 NAD <=> UDPglucuronate + 2 NADH + 3 H+ | c0bf | 1.1.1.22 | fig|6666666.1032887.peg.1604 | -
D Galacturonate aldose ketose isomerase | D-Galacturonate <=> D-Tagaturonate | c0bf | 5.3.1.12 | fig|6666666.1032887.peg.2021 | -
D-Altronate:NAD+ 3-oxidoreductase | D-Altronate + NAD <=> NADH + H+ + D-Tagaturonate | c0bf | 1.1.1.58 | fig|6666666.1032887.peg.4023 | -
ATP L xylulose 1 phosphotransferase | L-Lyxulose + ATP <=> L-Xylulose 1-phosphate + ADP + H+ | c0bf | 2.7.1.5 | fig|6666666.1032887.peg.516 | -
L xylulose 1 phosphate glycolaldehyde lyase glycerone phosphate forming | L-Xylulose 1-phosphate <=> Glycerone-phosphate + Glycolaldehyde | c0bf | 4.1.2.19 | fig|6666666.1032887.peg.1996 | -
D-Mannonate:NAD+ 5-oxidoreductase | D-Mannonate + NAD <=> D-Fructuronate + NADH + H+ | c0bf | 1.1.1.57 | fig|6666666.1032887.peg.1767 | -
D glucuronate aldose ketose isomerase | Glucuronate <=> D-Fructuronate | c0bf | 5.3.1.12 | fig|6666666.1032887.peg.2021 | -
D-mannonate hydro-lyase | D-Mannonate => H2O + 2-keto-3-deoxygluconate | c0bf | 4.2.1.8 | fig|6666666.1032887.peg.1768 | -
2-Dehydro-3-deoxy-D-gluconate:NAD+ 5-oxidoreductase | 2-keto-3-deoxygluconate + NAD <=> 2,5-Diketo-3-deoxy-D-gluconate + NADH + H+ | c0bf | 1.1.1.125, 1.1.1.127 | fig|6666666.1032887.peg.762 or fig|6666666.1032887.peg.762 | -